Membrane Lipid Metabolism in Alcaligenes faecalis ZD02
Subsystem of EMBL GEMs Alcaligenes faecalis ZD02, a genome-scale metabolic model of Alcaligenes faecalis ZD02. It holds 54 reactions and 34 genes.
The model file names no subsystems; reactions are grouped by the subsystem or pathway that their identifiers have in BiGG, VMH, KEGG or MetaCyc, so a group may be only a fragment of its pathway.

1. Acyl-CoA dehydrogenase (butanoyl-CoA) (ACOAD1f), EC 1.3.99.3
   Butanoyl-CoA + FAD <-> Crotonoyl-CoA + FADH2  (cytosol)
   Genes: UZ73_RS02315 [WP_042481691_1] or UZ73_RS00325 [WP_045929894_1] or UZ73_RS11115 [WP_045930426_1] or UZ73_RS10620 [WP_045930473_1] or UZ73_RS17180 [WP_045931541_1]

2. 3-hydroxyacyl-CoA dehydratase (3-hydroxybutanoyl-CoA) (ECOAH1), EC 4.2.1.55
   (S)-3-Hydroxybutanoyl-CoA <-> Crotonoyl-CoA + H2O  (cytosol)
   Genes: UZ73_RS01330 [WP_009461766_1] or UZ73_RS12825 [WP_035270221_1] or UZ73_RS14320 [WP_045929736_1] or UZ73_RS11105 [WP_045930427_1] or UZ73_RS10635 [WP_045930470_1] or UZ73_RS12195 [WP_080723770_1]

3. Acyl-CoA dehydrogenase (hexanoyl-CoA) (ACOAD2f), EC 1.3.99.3
   FAD + Hexanoyl-CoA (n-C6:0CoA) <-> FADH2 + Trans-Hex-2-enoyl-CoA  (cytosol)
   Genes: UZ73_RS02315 [WP_042481691_1] or UZ73_RS00325 [WP_045929894_1] or UZ73_RS11115 [WP_045930426_1] or UZ73_RS10620 [WP_045930473_1] or UZ73_RS17180 [WP_045931541_1]

4. 3-hydroxyacyl-CoA dehydratase (3-hydroxyhexanoyl-CoA) (ECOAH2), EC 4.2.1.74
   (S)-3-Hydroxyhexanoyl-CoA <-> H2O + Trans-Hex-2-enoyl-CoA  (cytosol)
   Genes: UZ73_RS01330 [WP_009461766_1] or UZ73_RS12825 [WP_035270221_1] or UZ73_RS07535 [WP_042483039_1] or UZ73_RS14320 [WP_045929736_1] or UZ73_RS11105 [WP_045930427_1] or UZ73_RS10635 [WP_045930470_1] or UZ73_RS12195 [WP_080723770_1]

5. Acyl-CoA dehydrogenase (octanoyl-CoA) (ACOAD3f), EC 1.3.99.3
   FAD + Octanoyl-CoA (n-C8:0CoA) <-> FADH2 + Trans-Oct-2-enoyl-CoA  (cytosol)
   Genes: UZ73_RS02315 [WP_042481691_1] or UZ73_RS11115 [WP_045930426_1] or UZ73_RS10620 [WP_045930473_1] or UZ73_RS17180 [WP_045931541_1]

6. 3-hydroxyacyl-CoA dehydratase (3-hydroxyoctanoyl-CoA) (ECOAH3), EC 4.2.1.74
   (S)-3-Hydroxyoctanoyl-CoA <-> H2O + Trans-Oct-2-enoyl-CoA  (cytosol)
   Genes: UZ73_RS01330 [WP_009461766_1] or UZ73_RS12825 [WP_035270221_1] or UZ73_RS07535 [WP_042483039_1] or UZ73_RS14320 [WP_045929736_1] or UZ73_RS11105 [WP_045930427_1] or UZ73_RS10635 [WP_045930470_1] or UZ73_RS12195 [WP_080723770_1]

7. Acyl-CoA dehydrogenase (dodecanoyl-CoA) (ACOAD5f), EC 1.3.99.3
   Dodecanoyl-CoA (n-C12:0CoA) + FAD -> Trans-Dodec-2-enoyl-CoA + FADH2  (cytosol)
   Genes: UZ73_RS02315 [WP_042481691_1] or UZ73_RS11115 [WP_045930426_1] or UZ73_RS10620 [WP_045930473_1] or UZ73_RS17180 [WP_045931541_1]

8. 3-hydroxyacyl-CoA dehydratase (3-hydroxydodecanoyl-CoA) (ECOAH5), EC 4.2.1.74
   (S)-3-Hydroxydodecanoyl-CoA <-> Trans-Dodec-2-enoyl-CoA + H2O  (cytosol)
   Genes: UZ73_RS01330 [WP_009461766_1] or UZ73_RS12825 [WP_035270221_1] or UZ73_RS14320 [WP_045929736_1] or UZ73_RS11105 [WP_045930427_1] or UZ73_RS10635 [WP_045930470_1] or UZ73_RS12195 [WP_080723770_1]

9. Acyl-CoA dehydrogenase (tetradecanoyl-CoA) (ACOAD6f), EC 1.3.99.3
   FAD + Tetradecanoyl-CoA (n-C14:0CoA) <-> FADH2 + Trans-Tetradec-2-enoyl-CoA  (cytosol)
   Genes: UZ73_RS02315 [WP_042481691_1] or UZ73_RS11115 [WP_045930426_1] or UZ73_RS10620 [WP_045930473_1] or UZ73_RS17180 [WP_045931541_1]

10. 3-cis-2-trans-enoyl-CoA isomerase (CTECOAI6), EC 5.3.3.8
   Tetradecenoyl-CoA (n-C14:1CoA) <-> Trans-Tetradec-2-enoyl-CoA  (cytosol)
   Genes: UZ73_RS01330 [WP_009461766_1] or UZ73_RS14320 [WP_045929736_1] or UZ73_RS11105 [WP_045930427_1] or UZ73_RS10635 [WP_045930470_1] or WP_045931855.1

11. 3-hydroxyacyl-CoA dehydratase (3-hydroxytetradecanoyl-CoA) (ECOAH6), EC 4.2.1.74
   (S)-3-Hydroxytetradecanoyl-CoA <-> H2O + Trans-Tetradec-2-enoyl-CoA  (cytosol)
   Genes: UZ73_RS01330 [WP_009461766_1] or UZ73_RS12825 [WP_035270221_1] or UZ73_RS07535 [WP_042483039_1] or UZ73_RS14320 [WP_045929736_1] or UZ73_RS11105 [WP_045930427_1] or UZ73_RS10635 [WP_045930470_1] or UZ73_RS12195 [WP_080723770_1]

12. Acyl-CoA dehydrogenase (octadecanoyl-CoA) (ACOAD8f)
   FAD + Stearoyl-CoA (n-C18:0CoA) <-> FADH2 + Trans-Octadec-2-enoyl-CoA  (cytosol)
   Genes: UZ73_RS02315 [WP_042481691_1] or UZ73_RS11115 [WP_045930426_1] or UZ73_RS10620 [WP_045930473_1] or UZ73_RS17180 [WP_045931541_1]

13. 3-cis-2-trans-enoyl-CoA isomerase (CTECOAI8), EC 5.3.3.8
   Octadecenoyl-CoA (n-C18:1CoA) <-> Trans-Octadec-2-enoyl-CoA  (cytosol)
   Genes: UZ73_RS01330 [WP_009461766_1] or UZ73_RS14320 [WP_045929736_1] or UZ73_RS11105 [WP_045930427_1] or UZ73_RS10635 [WP_045930470_1] or WP_045931855.1

14. 3-hydroxyacyl-CoA dehydratase (3-hydroxyoctadecanoyl-CoA) (ECOAH8), EC 4.2.1.134
   (S)-3-Hydroxyoctadecanoyl-CoA <-> H2O + Trans-Octadec-2-enoyl-CoA  (cytosol)
   Genes: UZ73_RS01330 [WP_009461766_1] or UZ73_RS14320 [WP_045929736_1] or UZ73_RS11105 [WP_045930427_1] or UZ73_RS10635 [WP_045930470_1]

15. 3-cis-2-trans-enoyl-CoA isomerase (CTECOAI7), EC 5.3.3.8
   Hexadecenoyl-CoA (n-C16:1CoA) <-> Trans-Hexadec-2-enoyl-CoA  (cytosol)
   Genes: UZ73_RS01330 [WP_009461766_1] or UZ73_RS14320 [WP_045929736_1] or UZ73_RS11105 [WP_045930427_1] or UZ73_RS10635 [WP_045930470_1] or WP_045931855.1

16. Acyl-CoA dehydrogenase (hexadecanoyl-CoA) (ACOAD7f), EC 1.3.99.3
   FAD + Palmitoyl-CoA (n-C16:0CoA) <-> FADH2 + Trans-Hexadec-2-enoyl-CoA  (cytosol)
   Genes: UZ73_RS02315 [WP_042481691_1] or UZ73_RS11115 [WP_045930426_1] or UZ73_RS10620 [WP_045930473_1] or UZ73_RS17180 [WP_045931541_1]

17. 3-hydroxyacyl-CoA dehydratase (3-hydroxyhexadecanoyl-CoA) (ECOAH7), EC 4.2.1.74
   (S)-3-Hydroxyhexadecanoyl-CoA <-> H2O + Trans-Hexadec-2-enoyl-CoA  (cytosol)
   Genes: UZ73_RS01330 [WP_009461766_1] or UZ73_RS12825 [WP_035270221_1] or UZ73_RS07535 [WP_042483039_1] or UZ73_RS14320 [WP_045929736_1] or UZ73_RS11105 [WP_045930427_1] or UZ73_RS10635 [WP_045930470_1] or UZ73_RS12195 [WP_080723770_1]

18. Acetyl-CoA C-acetyltransferase (ACACT1r), EC 2.3.1.9
   2 Acetyl-CoA <-> Acetoacetyl-CoA + CoA  (cytosol)
   Genes: UZ73_RS12200 [WP_042485757_1] or pcaF [WP_042487885_1] or UZ73_RS11110 [WP_042489205_1] or UZ73_RS00665 [WP_045929928_1] or UZ73_RS04355 [WP_045930328_1] or UZ73_RS05530 [WP_045931075_1]

19. 3-hydroxyacyl-CoA dehydrogenase (acetoacetyl-CoA) (HACD1), EC 1.1.1.35
   Acetoacetyl-CoA + H+ + NADH <-> (S)-3-Hydroxybutanoyl-CoA + NAD+  (cytosol)
   Genes: UZ73_RS09115 [WP_042488593_1] or UZ73_RS11105 [WP_045930427_1] or UZ73_RS12195 [WP_080723770_1]

20. 3-hydroxyacyl-CoA dehydrogenase (acetoacetyl-CoA) (HACD1i), EC 1.1.1.35
   (S)-3-Hydroxybutanoyl-CoA + NAD+ -> Acetoacetyl-CoA + H+ + NADH  (cytosol)
   Genes: UZ73_RS16575 [WP_042487909_1] or UZ73_RS11105 [WP_045930427_1] or WP_045931855.1

21. 3-ketoacyl-CoA thiolase (KAT1), EC 2.3.1.9
   Acetoacetyl-CoA + CoA -> 2 Acetyl-CoA  (cytosol)
   Genes: UZ73_RS09980 [WP_035269274_1] or UZ73_RS11110 [WP_042489205_1]

22. Acetyl-CoA C-acyltransferase (butanoyl-CoA) (r) (ACACT2r), EC 2.3.1.9
   Acetyl-CoA + Butanoyl-CoA <-> 3-Oxohexanoyl-CoA + CoA  (cytosol)
   Genes: UZ73_RS12200 [WP_042485757_1] or UZ73_RS11110 [WP_042489205_1] or UZ73_RS00665 [WP_045929928_1]

23. 3-hydroxyacyl-CoA dehydrogenase (3-oxohexanoyl-CoA) (HACD2), EC 1.1.1.35
   3-Oxohexanoyl-CoA + H+ + NADH <-> (S)-3-Hydroxyhexanoyl-CoA + NAD+  (cytosol)
   Genes: UZ73_RS09115 [WP_042488593_1] or UZ73_RS11105 [WP_045930427_1] or UZ73_RS12195 [WP_080723770_1]

24. 3-hydroxyacyl-CoA dehydrogenase (3-oxohexanoyl-CoA) (HACD2i), EC 1.1.1.35
   (S)-3-Hydroxyhexanoyl-CoA + NAD+ -> 3-Oxohexanoyl-CoA + H+ + NADH  (cytosol)
   Genes: UZ73_RS16575 [WP_042487909_1] or UZ73_RS11105 [WP_045930427_1] or WP_045931855.1

25. Acetyl-CoA C-acyltransferase (hexanoyl-CoA) (r) (ACACT3r), EC 2.3.1.9
   Acetyl-CoA + Hexanoyl-CoA (n-C6:0CoA) <-> 3-Oxooctanoyl-CoA + CoA  (cytosol)
   Genes: UZ73_RS12200 [WP_042485757_1] or UZ73_RS11110 [WP_042489205_1] or UZ73_RS00665 [WP_045929928_1]

26. 3-hydroxyacyl-CoA dehydrogenase (3-oxooctanoyl-CoA) (HACD3), EC 1.1.1.35
   3-Oxooctanoyl-CoA + H+ + NADH <-> (S)-3-Hydroxyoctanoyl-CoA + NAD+  (cytosol)
   Genes: UZ73_RS09115 [WP_042488593_1] or UZ73_RS11105 [WP_045930427_1] or UZ73_RS12195 [WP_080723770_1]

27. 3-hydroxyacyl-CoA dehydrogenase (3-oxooctanoyl-CoA) (HACD3i), EC 1.1.1.35
   (S)-3-Hydroxyoctanoyl-CoA + NAD+ -> 3-Oxooctanoyl-CoA + H+ + NADH  (cytosol)
   Genes: UZ73_RS16575 [WP_042487909_1] or UZ73_RS11105 [WP_045930427_1] or WP_045931855.1

28. Acetyl-CoA C-acyltransferase (octanoyl-CoA) (r) (ACACT4r), EC 2.3.1.9
   Acetyl-CoA + Octanoyl-CoA (n-C8:0CoA) <-> 3-Oxodecanoyl-CoA + CoA  (cytosol)
   Genes: UZ73_RS12200 [WP_042485757_1] or UZ73_RS11110 [WP_042489205_1] or UZ73_RS00665 [WP_045929928_1]

29. 3-hydroxyacyl-CoA dehydrogenase (3-oxodecanoyl-CoA) (HACD4), EC 1.1.1.35
   3-Oxodecanoyl-CoA + H+ + NADH <-> (S)-3-Hydroxydecanoyl-CoA + NAD+  (cytosol)
   Genes: UZ73_RS09115 [WP_042488593_1] or UZ73_RS11105 [WP_045930427_1] or UZ73_RS12195 [WP_080723770_1]

30. 3-hydroxyacyl-CoA dehydratase (3-hydroxydecanoyl-CoA) (ECOAH4), EC 4.2.1.74
   (S)-3-Hydroxydecanoyl-CoA <-> Trans-Dec-2-enoyl-CoA + H2O  (cytosol)
   Genes: UZ73_RS01330 [WP_009461766_1] or UZ73_RS12825 [WP_035270221_1] or UZ73_RS07535 [WP_042483039_1] or UZ73_RS14320 [WP_045929736_1] or UZ73_RS11105 [WP_045930427_1] or UZ73_RS10635 [WP_045930470_1] or UZ73_RS12195 [WP_080723770_1]

31. Acyl-CoA dehydrogenase (decanoyl-CoA) (ACOAD4f), EC 1.3.99.3
   Decanoyl-CoA (n-C10:0CoA) + FAD <-> Trans-Dec-2-enoyl-CoA + FADH2  (cytosol)
   Genes: UZ73_RS02315 [WP_042481691_1] or UZ73_RS11115 [WP_045930426_1] or UZ73_RS10620 [WP_045930473_1] or UZ73_RS17180 [WP_045931541_1]

32. 3-hydroxyacyl-CoA dehydrogenase (3-oxodecanoyl-CoA) (HACD4i), EC 1.1.1.35
   (S)-3-Hydroxydecanoyl-CoA + NAD+ -> 3-Oxodecanoyl-CoA + H+ + NADH  (cytosol)
   Genes: UZ73_RS16575 [WP_042487909_1] or UZ73_RS11105 [WP_045930427_1] or WP_045931855.1

33. Acetyl-CoA C-acyltransferase (dodecanoyl-CoA) (r) (ACACT6r), EC 2.3.1.9
   Acetyl-CoA + Dodecanoyl-CoA (n-C12:0CoA) <-> 3-Oxotetradecanoyl-CoA + CoA  (cytosol)
   Genes: UZ73_RS12200 [WP_042485757_1] or UZ73_RS11110 [WP_042489205_1] or UZ73_RS00665 [WP_045929928_1]

34. 3-hydroxyacyl-CoA dehydrogenase (3-oxotetradecanoyl-CoA) (HACD6), EC 1.1.1.35
   3-Oxotetradecanoyl-CoA + H+ + NADH <-> (S)-3-Hydroxytetradecanoyl-CoA + NAD+  (cytosol)
   Genes: UZ73_RS09115 [WP_042488593_1] or UZ73_RS11105 [WP_045930427_1] or UZ73_RS12195 [WP_080723770_1]

35. 3-hydroxyacyl-CoA dehydrogenase (3-oxotetradecanoyl-CoA) (HACD6i), EC 1.1.1.35
   (S)-3-Hydroxytetradecanoyl-CoA + NAD+ -> 3-Oxotetradecanoyl-CoA + H+ + NADH  (cytosol)
   Genes: UZ73_RS16575 [WP_042487909_1] or UZ73_RS11105 [WP_045930427_1] or WP_045931855.1

36. Acetyl-CoA C-acyltransferase (tetradecanoyl-CoA) (r) (ACACT7r), EC 2.3.1.9
   Acetyl-CoA + Tetradecanoyl-CoA (n-C14:0CoA) <-> 3-Oxohexadecanoyl-CoA + CoA  (cytosol)
   Genes: UZ73_RS12200 [WP_042485757_1] or UZ73_RS11110 [WP_042489205_1] or UZ73_RS00665 [WP_045929928_1]

37. 3-hydroxyacyl-CoA dehydrogenase (3-oxohexadecanoyl-CoA) (HACD7), EC 1.1.1.35
   3-Oxohexadecanoyl-CoA + H+ + NADH <-> (S)-3-Hydroxyhexadecanoyl-CoA + NAD+  (cytosol)
   Genes: UZ73_RS09115 [WP_042488593_1] or UZ73_RS11105 [WP_045930427_1] or UZ73_RS12195 [WP_080723770_1]

38. 3-hydroxyacyl-CoA dehydrogenase (3-oxohexadecanoyl-CoA) (HACD7i), EC 1.1.1.35
   (S)-3-Hydroxyhexadecanoyl-CoA + NAD+ -> 3-Oxohexadecanoyl-CoA + H+ + NADH  (cytosol)
   Genes: UZ73_RS16575 [WP_042487909_1] or UZ73_RS11105 [WP_045930427_1] or WP_045931855.1

39. Acetyl-CoA acyltransferase (hexadecanoyl-CoA), (r) (ACACT8r)
   3-Oxooctadecanoyl-CoA + CoA <-> Acetyl-CoA + Palmitoyl-CoA (n-C16:0CoA)  (cytosol)
   Genes: UZ73_RS11110 [WP_042489205_1] or UZ73_RS00665 [WP_045929928_1]

40. Acetyl-CoA carboxylase (ACCOAC), EC 6.4.1.2
   Acetyl-CoA + ATP + Bicarbonate -> ADP + H+ + Malonyl-CoA + Phosphate  (cytosol)
   Genes: accB [WP_009460610_1] and accD [WP_039943198_1] and UZ73_RS05770 [WP_042483971_1] and accC [WP_045929652_1]

41. Malonyl-CoA-ACP transacylase (MCOATA), EC 2.3.1.86
   Acyl carrier protein + Malonyl-CoA <-> CoA + Malonyl-[acyl-carrier protein]  (cytosol)
   Genes: fabD [WP_045930229_1] or UZ73_RS05865 [WP_045931041_1] or (acpP [WP_003800961_1] and fabD [WP_045930229_1])

42. Fatty acid biosynthesis (n-C12:0) (C120SN)
   Acetoacetyl-ACP + 14 H+ + 4 Malonyl-[acyl-carrier protein] + 10 NADPH -> 4 Acyl carrier protein + 4 CO2 + Dodecanoyl-ACP (n-C12:0ACP) + 5 H2O + 10 NADP+  (cytosol)
   Genes: fabZ [WP_003799758_1] and fabG [WP_042482415_1] and fabI [WP_045929754_1] and fabF [WP_045930228_1]

43. Acetyl-CoA ACP transacylase (ACOATA), EC 2.3.1.86
   Acyl carrier protein + Acetyl-CoA <-> Acetyl-ACP + CoA  (cytosol)
   Genes: fabF [WP_045930228_1] or UZ73_RS03335 [WP_045930230_1] or (acpP [WP_003800961_1] and UZ73_RS03335 [WP_045930230_1])

44. Beta-ketoacyl-ACP synthase (KAS14), EC 2.3.1.86
   Acetyl-ACP + H+ + Malonyl-[acyl-carrier protein] -> Acyl carrier protein + Acetoacetyl-ACP + CO2  (cytosol)
   Genes: fabF [WP_045930228_1] or UZ73_RS03335 [WP_045930230_1]

45. Fatty acid biosynthesis (n-C14:0) (C140SN)
   Acetoacetyl-ACP + 17 H+ + 5 Malonyl-[acyl-carrier protein] + 12 NADPH -> 5 Acyl carrier protein + 5 CO2 + 6 H2O + Myristoyl-ACP (n-C14:0ACP) + 12 NADP+  (cytosol)
   Genes: fabZ [WP_003799758_1] and fabG [WP_042482415_1] and fabI [WP_045929754_1] and fabF [WP_045930228_1]

46. Fatty acid biosynthesis (n-C16:0) (C160SN)
   Acetoacetyl-ACP + 20 H+ + 6 Malonyl-[acyl-carrier protein] + 14 NADPH -> 6 Acyl carrier protein + 6 CO2 + 7 H2O + 14 NADP+ + Palmitoyl-ACP (n-C16:0ACP)  (cytosol)
   Genes: fabZ [WP_003799758_1] and fabG [WP_042482415_1] and fabI [WP_045929754_1] and fabF [WP_045930228_1]

47. 3-hydroxy-myristoyl-ACP synthesis (KAS16)
   Dodecanoyl-ACP (n-C12:0ACP) + 2 H+ + Malonyl-[acyl-carrier protein] + NADPH -> (R)-3-Hydroxytetradecanoyl-[acyl-carrier protein] + Acyl carrier protein + CO2 + NADP+  (cytosol)
   Genes: fabG [WP_042482415_1] and fabF [WP_045930228_1]

48. Beta-ketoacyl-ACP synthase (2) (KAS15), EC 2.3.1.180
   Acetyl-CoA + H+ + Malonyl-[acyl-carrier protein] -> Acetoacetyl-ACP + CO2 + CoA  (cytosol)
   Genes: fabF [WP_045930228_1] or UZ73_RS03335 [WP_045930230_1]

49. Malonyl-ACP decarboxylase (MACPD), EC 4.1.1.87
   H+ + Malonyl-[acyl-carrier protein] -> Acetyl-ACP + CO2  (cytosol)
   Genes: fabF [WP_045930228_1] or UZ73_RS03335 [WP_045930230_1]

50. Acetyl-CoA C-acyltransferase (decanoyl-CoA) (r) (ACACT5r), EC 2.3.1.9
   3-Oxododecanoyl-CoA + CoA -> Acetyl-CoA + Decanoyl-CoA (n-C10:0CoA)  (cytosol)
   Genes: UZ73_RS12200 [WP_042485757_1] or UZ73_RS11110 [WP_042489205_1] or UZ73_RS00665 [WP_045929928_1]

51. 3-hydroxyacyl-CoA dehydrogenase (3-oxododecanoyl-CoA) (HACD5), EC 1.1.1.35
   3-Oxododecanoyl-CoA + H+ + NADH <-> (S)-3-Hydroxydodecanoyl-CoA + NAD+  (cytosol)
   Genes: UZ73_RS09115 [WP_042488593_1] or UZ73_RS11105 [WP_045930427_1] or UZ73_RS12195 [WP_080723770_1]

52. 3-hydroxyacyl-CoA dehydrogenase (3-oxododecanoyl-CoA) (HACD5i), EC 1.1.1.35
   (S)-3-Hydroxydodecanoyl-CoA + NAD+ -> 3-Oxododecanoyl-CoA + H+ + NADH  (cytosol)
   Genes: UZ73_RS16575 [WP_042487909_1] or UZ73_RS11105 [WP_045930427_1] or WP_045931855.1

53. 3-hydroxyacyl-CoA dehydrogenase (3-oxooctadecanoyl-CoA), peroxisomal (HACD8), EC 1.1.1.35
   3-Oxooctadecanoyl-CoA + H+ + NADH <-> (S)-3-Hydroxyoctadecanoyl-CoA + NAD+  (cytosol)
   Genes: UZ73_RS09115 [WP_042488593_1] or UZ73_RS11105 [WP_045930427_1]

54. 3-hydroxyacyl-CoA dehydrogenase (3-oxooctadecanoyl-CoA) (HACD8i), EC 1.1.1.35
   (S)-3-Hydroxyoctadecanoyl-CoA + NAD+ -> 3-Oxooctadecanoyl-CoA + H+ + NADH  (cytosol)
   Genes: UZ73_RS11105 [WP_045930427_1] or WP_045931855.1